Pathway: Aminoacyl-tRNA biosynthesis - Mesorhizobium sp. AaZ16
KEGG pathway meaa00970
Organism: Mesorhizobium sp. AaZ16 (Prokaryotes > Bacteria > Alphaproteobacteria > Mesorhizobium)
Projected from a reference pathway through KEGG orthologs, so not all of it need apply to this organism.
Class: Genetic Information Processing > Translation

Reactions
* L-Tyrosine => L-Tyrosyl-tRNA(Tyr). ATP + L-Tyrosine + tRNA(Tyr) <=> AMP + Diphosphate + L-Tyrosyl-tRNA(Tyr) (R02918, EC 6.1.1.1). Catalysed by tyrosyl-tRNA synthetase: tyrS (ACG873_12710).
* L-Alanine => L-Alanyl-tRNA. ATP + L-Alanine + tRNA(Ala) <=> AMP + Diphosphate + L-Alanyl-tRNA (R03038, EC 6.1.1.7). Catalysed by alanyl-tRNA synthetase: alaS (ACG873_12635).
* L-Arginine => L-Arginyl-tRNA(Arg). ATP + L-Arginine + tRNA(Arg) <=> AMP + Diphosphate + L-Arginyl-tRNA(Arg) (R03646, EC 6.1.1.19). Catalysed by arginyl-tRNA synthetase: argS (ACG873_10680).
* L-Asparaginyl-tRNA(Asn) => L-Aspartyl-tRNA(Asn). L-Asparaginyl-tRNA(Asn) + L-Glutamate + Orthophosphate + ADP <=> L-Aspartyl-tRNA(Asn) + L-Glutamine + ATP + H2O (R04212, EC 6.3.5.6). Catalysed by aspartyl-tRNA(Asn)/glutamyl-tRNA(Gln) amidotransferase subunit A: ACG873_07070, ACG873_11380; aspartyl-tRNA(Asn)/glutamyl-tRNA(Gln) amidotransferase subunit B: gatB (ACG873_12510); aspartyl-tRNA(Asn)/glutamyl-tRNA(Gln) amidotransferase subunit C: gatC (ACG873_11390).
* L-Cysteine => L-Cysteinyl-tRNA(Cys). ATP + L-Cysteine + tRNA(Cys) <=> AMP + Diphosphate + L-Cysteinyl-tRNA(Cys) (R03650, EC 6.1.1.16). Catalysed by cysteinyl-tRNA synthetase: cysS (ACG873_06750).
* Glutaminyl-tRNA => L-Glutamyl-tRNA(Gln). Glutaminyl-tRNA + L-Glutamate + Orthophosphate + ADP <=> L-Glutamyl-tRNA(Gln) + L-Glutamine + ATP + H2O (R03905, EC 6.3.5.7). Catalysed by aspartyl-tRNA(Asn)/glutamyl-tRNA(Gln) amidotransferase subunit A: ACG873_07070, ACG873_11380; aspartyl-tRNA(Asn)/glutamyl-tRNA(Gln) amidotransferase subunit B: gatB; aspartyl-tRNA(Asn)/glutamyl-tRNA(Gln) amidotransferase subunit C: gatC.
* Glycine => Glycyl-tRNA(Gly). ATP + Glycine + tRNA(Gly) <=> AMP + Diphosphate + Glycyl-tRNA(Gly) (R03654, EC 6.1.1.14). Catalysed by glycyl-tRNA synthetase alpha chain: ACG873_05040.
* L-Isoleucine => L-Isoleucyl-tRNA(Ile). ATP + L-Isoleucine + tRNA(Ile) <=> AMP + Diphosphate + L-Isoleucyl-tRNA(Ile) (R03656, EC 6.1.1.5). Catalysed by isoleucyl-tRNA synthetase: ileS (ACG873_07505).
* L-Leucine => L-Leucyl-tRNA. ATP + L-Leucine + tRNA(Leu) <=> AMP + Diphosphate + L-Leucyl-tRNA (R03657, EC 6.1.1.4). Catalysed by leucyl-tRNA synthetase: leuS (ACG873_23010).
* L-Lysine => L-Lysyl-tRNA. ATP + L-Lysine + tRNA(Lys) <=> AMP + Diphosphate + L-Lysyl-tRNA (R03658, EC 6.1.1.6). Catalysed by lysyl-tRNA synthetase, class I: ACG873_29560.
* L-Methionine => L-Methionyl-tRNA. ATP + L-Methionine + tRNA(Met) <=> AMP + Diphosphate + L-Methionyl-tRNA (R03659, EC 6.1.1.10). Catalysed by methionyl-tRNA synthetase: metG (ACG873_09515).
* L-Methionyl-tRNA + 10-Formyltetrahydrofolate <=> Tetrahydrofolate + N-Formylmethionyl-tRNA (R03940, EC 2.1.2.9). Catalysed by methionyl-tRNA formyltransferase: fmt (ACG873_28270).
* L-Phenylalanine => L-Phenylalanyl-tRNA(Phe). ATP + L-Phenylalanine + tRNA(Phe) <=> AMP + Diphosphate + L-Phenylalanyl-tRNA(Phe) (R03660, EC 6.1.1.20). Catalysed by phenylalanyl-tRNA synthetase alpha chain: pheS (ACG873_26115); phenylalanyl-tRNA synthetase beta chain: pheT (ACG873_26130).
* L-Proline => L-Prolyl-tRNA(Pro). ATP + L-Proline + tRNA(Pro) <=> AMP + Diphosphate + L-Prolyl-tRNA(Pro) (R03661, EC 6.1.1.15). Catalysed by prolyl-tRNA synthetase: proS (ACG873_14910).
* L-Serine => L-Seryl-tRNA(Ser). ATP + L-Serine + tRNA(Ser) <=> AMP + Diphosphate + L-Seryl-tRNA(Ser) (R03662, EC 6.1.1.11). Catalysed by seryl-tRNA synthetase: serS (ACG873_11085).
* L-Tryptophan => L-Tryptophanyl-tRNA(Trp). ATP + L-Tryptophan + tRNA(Trp) <=> AMP + Diphosphate + L-Tryptophanyl-tRNA(Trp) (R03664, EC 6.1.1.2). Catalysed by tryptophanyl-tRNA synthetase: trpS (ACG873_26610).
* L-Valine => L-Valyl-tRNA(Val). ATP + L-Valine + tRNA(Val) <=> AMP + Diphosphate + L-Valyl-tRNA(Val) (R03665, EC 6.1.1.9). Catalysed by valyl-tRNA synthetase: ACG873_10640.
* L-Aspartate => L-Aspartyl-tRNA(Asp). tRNA(Asp) + L-Aspartate + ATP <=> L-Aspartyl-tRNA(Asp) + Diphosphate + AMP (R05577, EC 6.1.1.12). Catalysed by aspartyl-tRNA synthetase: aspS (ACG873_08375).
* L-Serine => L-Seryl-tRNA(Sec). ATP + L-Serine + tRNA(Sec) <=> AMP + Diphosphate + L-Seryl-tRNA(Sec) (R08218, EC 6.1.1.11). Catalysed by seryl-tRNA synthetase: serS.

Other genes on the map
* ACG873_20160: tRNA-Ala [K14218]
* ACG873_23190: tRNA-Ala [K14218]
* ACG873_24605: tRNA-Ala [K14218]
* ACG873_07320: tRNA-Arg [K14219]
* ACG873_20965: tRNA-Arg [K14219]
* ACG873_25350: tRNA-Arg [K14219]
* ACG873_28770: tRNA-Arg [K14219]
* ACG873_10610: tRNA-Asn [K14220]
* ACG873_12735: tRNA-Asp [K14221]
* ACG873_10620: tRNA-Cys [K14222]
* ACG873_05480: tRNA-Gln [K14223]
* ACG873_08240: tRNA-Gln [K14223]
* ACG873_10955: tRNA-Glu [K14224]
* ACG873_21890: tRNA-Glu [K14224]
* ACG873_08705: tRNA-Gly [K14225]
* ACG873_24055: tRNA-Gly [K14225]
* ACG873_29805: tRNA-Gly [K14225]
* ACG873_21860: tRNA-His [K14226]
* ACG873_30735: tRNA-His [K14226]
* ACG873_20165: tRNA-Ile [K14227]
* ACG873_09065: tRNA-Leu [K14228]
* ACG873_10995: tRNA-Leu [K14228]
* ACG873_14885: tRNA-Leu [K14228]
* ACG873_20505: tRNA-Leu [K14228]
* ACG873_24755: tRNA-Leu [K14228]
* ACG873_09980: tRNA-Lys [K14229]
* ACG873_15190: tRNA-Lys [K14229]
* ACG873_17440: tRNA-Ile [K14230]
* ACG873_18790: tRNA-Met [K14230]
* ACG873_20145: tRNA-Met [K14230]
* ACG873_30355: tRNA-Phe [K14231]
* ACG873_05640: tRNA-Pro [K14232]
* ACG873_07330: tRNA-Pro [K14232]
* ACG873_08625: tRNA-Pro [K14232]
* ACG873_06425: tRNA-Ser [K14233]
* ACG873_09490: tRNA-Ser [K14233]
* ACG873_27410: tRNA-Ser [K14233]
* ACG873_12285: tRNA-Thr [K14234]
* ACG873_29455: tRNA-Thr [K14234]
* ACG873_30405: tRNA-Thr [K14234]
* ACG873_08745: tRNA-Trp [K14235]
* ACG873_08700: tRNA-Tyr [K14236]
* ACG873_12120: tRNA-Val [K14237]
* ACG873_12740: tRNA-Val [K14237]
* ACG873_20135: tRNA-Sec [K14238]
